# Bacterial chemotaxis - Cupriavidus sp. DF5525
KEGG pathway cupd02030
Organism: Cupriavidus sp. DF5525 (Prokaryotes > Bacteria > Betaproteobacteria > Cupriavidus)
Projected from a reference pathway through KEGG orthologs, so not all of it need apply to this organism.
Only part of this genome's gene assignments is listed here.
Class: Cellular Processes > Cell motility

Chemotaxis is the process by which cells sense chemical gradients in their environment and then move towards more favorable conditions. In chemotaxis, events at the receptors control autophosphorylation of the CheA histidine kinase, and the phosphohistidine is the substrate for the response regulator CheY, which catalyzes the transfer of the phosphoryl group to a conserved aspartate. The resulting CheY-P can interact with the switch mechanism in the motor. This interaction causes a change in behavior, such as in direction or speed of rotation of flagella.

Interactions and regulation (reference wiring, genes placed by orthology):
* fliM acts indirectly on motA.

Genes:
* fliM (ABNX08_022270): flagellar motor switch protein FliM [K02416]
* motA (ABNX08_033355): chemotaxis protein MotA [K02556]
* cheA (ABNX08_033365): two-component system, chemotaxis family, sensor kinase CheA [K03407; EC 2.7.13.3]
* cheD (ABNX08_033380): chemotaxis protein CheD [K03411; EC 3.5.1.44]
